Pentose phosphate pathway in Streptococcus pneumoniae serotype 19F (strain G54)
Subsystem of Path2Models BMID000000140960, a genome-scale metabolic model of Streptococcus pneumoniae serotype 19F (strain G54). It holds 25 reactions and 37 genes.
The model assigns no subsystems; reactions are grouped by the KEGG pathway of their KEGG reaction, so a group may be only a fragment of its pathway. Arrows are two-way because the pipeline did not curate directions.

1. D-fructose-1,6-bisphosphate D-glyceraldehyde-3-phosphate-lyase (glycerone-phosphate-forming) (MNXR2184_i), EC 4.1.2.13
   D-fructofuranose 1,6-bisphosphate(4-) <=> D-glyceraldehyde 3-phosphate + glycerone phosphate  (intracellular)
   Genes: SPG_0549 or MetaCyc_GCA3_549_MONOMER

2. D-glyceraldehyde 3-phosphate:NADP+ oxidoreductase (MNXR6972_i), EC 1.2.1.9
   H2O + NADP(+) + D-glyceraldehyde 3-phosphate <=> 2 H(+) + 3-phospho-D-glycerate + NADPH  (intracellular)
   Genes: SPG_1038 or MetaCyc_GCA3_1038_MONOMER

3. 2-dehydro-3-deoxy-D-gluconate-6-phosphate D-glyceraldehyde-3-phosphate-lyase (MNXR1488_i), EC 4.1.2.-, 4.1.2.14
   pyruvate + D-glyceraldehyde 3-phosphate <=> 2-dehydro-3-deoxy-6-phosphonato-D-gluconate(3-)  (intracellular)
   Genes: SPG_0287 or MetaCyc_GCA3_287_MONOMER

4. ATP:2-dehydro-3-deoxy-D-gluconate 6-phosphotransferase (MNXR1485_i), EC 2.7.1.45
   H(+) + 2-dehydro-3-deoxy-6-phosphonato-D-gluconate(3-) + ADP <=> ATP + 2-dehydro-3-deoxy-D-gluconate  (intracellular)
   Genes: SPG_0288 or MetaCyc_GCA3_288_MONOMER

5. 6-Phospho-D-gluconate hydro-lyase(2-dehydro-3-deoxy-6-phospho-D-gluconate-forming) (MNXR1874_i), EC 4.2.1.12
   H2O + 2-dehydro-3-deoxy-6-phosphonato-D-gluconate(3-) <=> 6-phosphonatooxy-D-gluconate  (intracellular)
   Genes: MetaCyc_GCA3_2061_MONOMER

6. 6-phospho-D-gluconate:NADP+ 2-oxidoreductase (decarboxylating) (MNXR2793_i), EC 1.1.1.-, 1.1.1.44
   CO(2) + D-ribulose 5-phosphate(2-) + NADPH <=> 6-phosphonatooxy-D-gluconate + NADP(+)  (intracellular)
   Genes: SPG_0341 or MetaCyc_GCA3_341_MONOMER

7. 6-Phospho-D-glucono-1,5-lactone lactonohydrolase (MNXR4190_i), EC 3.1.1.31
   H2O + 6-O-phosphono-D-glucono-1,5-lactone <=> H(+) + 6-phosphonatooxy-D-gluconate  (intracellular)
   Genes: SPG_1428 or MetaCyc_GCA3_1133_MONOMER

8. ATP:D-Gluconate 6-phosphotransferase (MNXR2794_i), EC 2.7.1.12
   H(+) + 6-phosphonatooxy-D-gluconate + ADP <=> ATP + D-gluconate  (intracellular)
   Genes: MetaCyc_GCA3_2124_MONOMER

9. D-Glucono-1,5-lactone lactonohydrolase (MNXR5689_i), EC 3.1.1.17
   H2O + D-glucono-1,5-lactone <=> H(+) + D-gluconate  (intracellular)

10. D-glucose-6-phosphate:NADP+ 1-oxidoreductase (MNXR2456_i), EC 1.1.1.49
   H(+) + 6-O-phosphono-D-glucono-1,5-lactone + NADPH <=> NADP(+) + beta-D-glucose 6-phosphate(2-)  (intracellular)
   Genes: SPG_1133 or MetaCyc_GCA3_1133_MONOMER

11. alpha-D-Glucose 6-phosphate ketol-isomerase (MNXR6501_i), EC 5.1.3.15, 5.3.1.9
   alpha-D-glucose 6-phosphate(2-) <=> beta-D-glucose 6-phosphate(2-)  (intracellular)
   Genes: SPG_2009

12. 2-deoxy-D-ribose-5-phosphate acetaldehyde-lyase (D-glyceraldehyde-3-phosphate-forming) (MNXR1794_i), EC 4.1.2.4
   D-glyceraldehyde 3-phosphate + acetaldehyde <=> 2-deoxy-D-ribofuranose 5-phosphate(2-)  (intracellular)
   Genes: SPG_0763 or MetaCyc_GCA3_763_MONOMER

13. 2-deoxy-D-ribose 1-phosphate 1,5-phosphomutase (MNXR4396_i), EC 5.4.2.7
   2-deoxy-alpha-D-ribose 1-phosphate(2-) <=> 2-deoxy-D-ribofuranose 5-phosphate(2-)  (intracellular)
   Genes: SPG_0750 or MetaCyc_GCA3_750_MONOMER

14. Sedoheptulose-7-phosphate:D-glyceraldehyde-3-phosphate glycolaldehyde transferase (MNXR56324_i), EC 2.2.1.1
   sedoheptulose 7-phosphate(2-) + D-glyceraldehyde 3-phosphate <=> D-xylulose 5-phosphate(2-) + D-ribose 5-phosphate  (intracellular)
   Genes: SPG_1943 or SPG_2064 or SPG_2065 or MetaCyc_GCA3_1941_MONOMER

15. ATP:D-ribose-5-phosphate diphosphotransferase (MNXR55861_i), EC 2.7.6.1
   H(+) + AMP + 5-phosphoribosyl diphosphate <=> ATP + D-ribose 5-phosphate  (intracellular)
   Genes: SPG_0034 or SPG_1015 or MetaCyc_GCA3_34_MONOMER or MetaCyc_GCA3_1015_MONOMER

16. D-Ribose 1,5-phosphomutase (MNXR55844_i), EC 5.4.2.2, 5.4.2.7
   alpha-D-ribose 1-phosphate(2-) <=> D-ribose 5-phosphate  (intracellular)
   Genes: SPG_0750 or SPG_1421 or MetaCyc_GCA3_750_MONOMER

17. D-ribose-5-phosphate aldose-ketose-isomerase (MNXR55894_i), EC 5.3.1.20, 5.3.1.6
   D-ribulose 5-phosphate(2-) <=> D-ribose 5-phosphate  (intracellular)
   Genes: SPG_0749 or MetaCyc_GCA3_749_MONOMER

18. D-Ribulose-5-phosphate 3-epimerase (MNXR4653_i), EC 5.1.3.1
   D-xylulose 5-phosphate(2-) <=> D-ribulose 5-phosphate(2-)  (intracellular)
   Genes: SPG_1884 or MetaCyc_GCA3_1882_MONOMER

19. D-Fructose 6-phosphate:D-glyceraldehyde-3-phosphate glycolaldehyde transferase (MNXR35646_i), EC 2.2.1.1
   D-xylulose 5-phosphate(2-) + D-erythrose 4-phosphate(2-) <=> D-glyceraldehyde 3-phosphate + beta-D-fructofuranose 6-phosphate(2-)  (intracellular)
   Genes: SPG_1943 or SPG_2064 or SPG_2065 or MetaCyc_GCA3_1941_MONOMER

20. D-Xylulose 5-phosphate D-glyceraldehyde-3-phosphate-lyase (adding phosphate; acetyl-phosphate-forming) (MNXR5894_i), EC 4.1.2.22, 4.1.2.9
   H2O + acetyl phosphate(2-) + D-glyceraldehyde 3-phosphate <=> D-xylulose 5-phosphate(2-) + phosphate  (intracellular)

21. sedoheptulose-7-phosphate:D-glyceraldehyde-3-phosphate glyceronetransferase (MNXR35645_i), EC 2.2.1.2
   D-erythrose 4-phosphate(2-) + beta-D-fructofuranose 6-phosphate(2-) <=> sedoheptulose 7-phosphate(2-) + D-glyceraldehyde 3-phosphate  (intracellular)
   Genes: MetaCyc_GCA3_239_MONOMER

22. ATP:D-fructose-6-phosphate 1-phosphotransferase (MNXR39694_i), EC 2.7.1.11
   H(+) + D-fructofuranose 1,6-bisphosphate(4-) + ADP <=> ATP + beta-D-fructofuranose 6-phosphate(2-)  (intracellular)
   Genes: SPG_0822 or MetaCyc_GCA3_822_MONOMER

23. alpha-D-Glucose 6-phosphate ketol-isomerase (MNXR35757_i), EC 5.3.1.9
   beta-D-fructofuranose 6-phosphate(2-) <=> alpha-D-glucose 6-phosphate(2-)  (intracellular)
   Genes: SPG_2009 or MetaCyc_GCA3_2007_MONOMER

24. D-Fructose-1,6-bisphosphate 1-phosphohydrolase (MNXR39683_i), EC 3.1.3.11
   H2O + D-fructofuranose 1,6-bisphosphate(4-) <=> beta-D-fructofuranose 6-phosphate(2-) + phosphate  (intracellular)
   Genes: SPG_0822

25. ADP:D-fructose-6-phosphate 1-phosphotransferase (MNXR39702_i), EC 2.7.1.146
   H(+) + AMP + D-fructofuranose 1,6-bisphosphate(4-) <=> ADP + beta-D-fructofuranose 6-phosphate(2-)  (intracellular)
   Genes: SPG_0822

Genes: SPG_0549, MetaCyc_GCA3_549_MONOMER, SPG_0822, MetaCyc_GCA3_822_MONOMER, SPG_2009, MetaCyc_GCA3_2007_MONOMER, SPG_1038, MetaCyc_GCA3_1038_MONOMER, SPG_0287, MetaCyc_GCA3_287_MONOMER, SPG_0750, MetaCyc_GCA3_750_MONOMER, SPG_0763, MetaCyc_GCA3_763_MONOMER, SPG_0034, SPG_1015, MetaCyc_GCA3_34_MONOMER, MetaCyc_GCA3_1015_MONOMER, SPG_1421, SPG_1943, SPG_2064, SPG_2065, MetaCyc_GCA3_1941_MONOMER, SPG_0749, MetaCyc_GCA3_749_MONOMER, SPG_1884, MetaCyc_GCA3_1882_MONOMER, SPG_0341, MetaCyc_GCA3_341_MONOMER, SPG_1428, MetaCyc_GCA3_1133_MONOMER, SPG_1133, SPG_0288, MetaCyc_GCA3_288_MONOMER, MetaCyc_GCA3_2061_MONOMER, MetaCyc_GCA3_2124_MONOMER, MetaCyc_GCA3_239_MONOMER